One subsystem of AGORA2 Escherichia coli 541 1, a genome-scale metabolic model of Escherichia coli 541 1, version 2.01: 27 reactions and 33 genes.

1. 1,4-beta-D-Glucan glucohydrolase, EC 3.2.1.21
   cellobiose + H2O => 2 D-glucose  (cytosol)
   Genes: WP_000871513.1

2. beta-glucosidase (methyl-alpha-D-glucoside), EC 3.2.1.21
   H2O + alpha-Methyl-D-glucoside <=> D-glucose + methanol  (cytosol)
   Genes: WP_000871513.1

3. beta-glucosidase, EC 3.2.1.21
   H2O + beta-Methylglucoside <=> D-glucose + methanol  (cytosol)
   Genes: WP_000871513.1

4. Maltose phosphorylase, EC 2.4.1.8
   Maltose + phosphate <=> beta D-Glucose 1-phosphate + D-glucose  (cytosol)
   Genes: EC5411_RS15850 and EC5411_RS15850

5. alpha,alpha-Trehalose:orthophosphate beta-D-glucosyltransferase, EC 2.4.1.64
   phosphate + Trehalose <=> beta D-Glucose 1-phosphate + D-glucose  (cytosol)
   Genes: EC5411_RS15850 and EC5411_RS15850

6. Sucrose:sucrose 1F-beta-D-fructosyltransferase
   2 Sucrose <=> 1F-beta-D-Fructosylsucrose + D-glucose  (cytosol)
   Genes: WP_001297200.1 or EC5411_RS14060

7. beta-glucoside kinase, cellobiose kinase
   ATP + cellobiose => 6-Phospho-beta-D-glucosyl-(1,4)-D-glucose + ADP + H+  (cytosol)
   Genes: EC5411_RS14915 or WP_001116556.1

8. glycogen synthase (ADPGlc), EC 2.4.1.21
   ADP alpha-D-glucoside(2-) => ADP + Glycogen + H+  (cytosol)
   Genes: EC5411_RS22595

9. glycogen phosphorylase
   Glycogen + phosphate => D-Glucose 1-phosphate  (cytosol)
   Genes: (WP_000081909.1 or EC5411_RS22665) or (WP_000993449.1 or EC5411_RS22600)

10. 3 phospho D glyceroyl phosphate alpha D glucose 1 phosphate 6 phosphotransferase
   3-Phospho-D-glyceroyl phosphate + D-Glucose 1-phosphate => 3-Phospho-D-glycerate + Alpha-D-Glucose 1,6-bisphosphate  (cytosol)
   Genes: EC5411_RS17985

11. D Glucose 1 phosphate D glucose 1 phosphate 6 phosphotransferase irreversible
   2 D-Glucose 1-phosphate + H+ => Alpha-D-Glucose 1,6-bisphosphate + D-glucose  (cytosol)
   Genes: WP_001296796.1

12. Maltodextrin phosphorylase (maltopentaose), EC 2.4.1.1
   maltopentaose + phosphate <=> D-Glucose 1-phosphate + Maltotetraose  (cytosol)
   Genes: EC5411_RS22665 or WP_000081909.1

13. Maltodextrin phosphorylase (maltohexaose), EC 2.4.1.1
   Maltohexaose + phosphate <=> D-Glucose 1-phosphate + maltopentaose  (cytosol)
   Genes: WP_000081909.1 or EC5411_RS22665

14. Maltodextrin phosphorylase (maltoheptaose), EC 2.4.1.1
   maltoheptaose + phosphate <=> D-Glucose 1-phosphate + Maltohexaose  (cytosol)
   Genes: EC5411_RS22665 or WP_000081909.1

15. Amylomaltase (maltohexaose), EC 2.4.1.25
   Maltose + Maltohexaose => D-glucose + maltoheptaose  (cytosol)
   Genes: EC5411_RS22670

16. Amylomaltase (maltopentaose), EC 2.4.1.25
   Maltose + maltopentaose => D-glucose + Maltohexaose  (cytosol)
   Genes: EC5411_RS22670

17. Amylomaltase (maltotetraose), EC 2.4.1.25
   Maltose + Maltotetraose => D-glucose + maltopentaose  (cytosol)
   Genes: EC5411_RS22670

18. maltose-6-phosphate hydrolase, EC 3.2.1.122
   H2O + Maltose 6-phosphate => D-Glucose 6-phosphate + D-glucose  (cytosol)

19. alpha,alpha-trehalose-phosphate synthase (UDP-forming), EC 2.4.1.15
   D-Glucose 6-phosphate + UDPglucose => H+ + alpha,alpha-Trehalose 6-phosphate + UDP  (cytosol)
   Genes: EC5411_RS04775

20. trehalose-6-phosphate hydrolase, EC 3.2.1.93
   H2O + alpha,alpha-Trehalose 6-phosphate => D-Glucose 6-phosphate + D-glucose  (cytosol)
   Genes: EC5411_RS08590

21. trehalose-phosphatase, EC 3.1.3.12
   H2O + alpha,alpha-Trehalose 6-phosphate => phosphate + Trehalose  (cytosol)
   Genes: EC5411_RS04770 or WP_001295645.1

22. maltose trehalose isomerase, EC 5.4.99.16
   Trehalose <=> Maltose  (cytosol)
   Genes: EC5411_RS20095 or WP_000073247.1

23. Amylomaltase (maltotriose), EC 2.4.1.25
   Maltose + maltotriose => D-glucose + Maltotetraose  (cytosol)
   Genes: EC5411_RS22670

24. Alpha-Glucosidase, EC 3.2.1.20
   H2O + Maltose => 2 D-glucose  (cytosol)
   Genes: WP_000695479.1 or EC5411_RS16855 or (WP_000648992.1 or EC5411_RS12815)

25. maltose O-acetyltransferase, EC 2.3.1.79
   Acetyl-CoA + Maltose <=> Acetyl-maltose + CoA  (cytosol)
   Genes: WP_000102568.1 or EC5411_RS16555

26. Alpha, Alpha-Trehalase, EC 3.2.1.28
   H2O + Trehalose => 2 D-glucose  (cytosol)
   Genes: (WP_000934218.1 or WP_000841709.1 or EC5411_RS15265) or EC5411_RS22030 or (WP_000945878.1 or EC5411_RS06180)

27. UDPglucose Pyrophosphohydrolase, EC 3.6.1.45, 3.6.1.8, 3.6.1.9
   H2O + UDPglucose => D-Glucose 1-phosphate + 2 H+ + UMP  (cytosol)
   Genes: EC5411_RS16450

Genes: EC5411_RS22670, WP_000871513.1, EC5411_RS14915, WP_001116556.1, EC5411_RS17985, WP_001296796.1, WP_000081909.1, EC5411_RS22665, WP_000993449.1, EC5411_RS22600, EC5411_RS22595, WP_000695479.1, EC5411_RS16855, WP_000648992.1, EC5411_RS12815, WP_000102568.1, EC5411_RS16555, EC5411_RS15850, EC5411_RS20095, WP_000073247.1, WP_001297200.1, EC5411_RS14060, EC5411_RS08590, EC5411_RS04770, WP_001295645.1, EC5411_RS04775, WP_000934218.1, WP_000841709.1, EC5411_RS15265, EC5411_RS22030, WP_000945878.1, EC5411_RS06180, EC5411_RS16450

Subsystem: Starch and sucrose metabolism